A KEGG organism pathway
Organism: Amycolatopsis sp. CA-230715 (Prokaryotes > Bacteria > Actinomycetota > Amycolatopsis)
Genes are placed on KEGG's reference pathway by orthology. The organism may not use every step.
Only part of this genome's gene assignments is listed here.

Reactions:
  Perillyl aldehyde => Perillic acid. Perillyl aldehyde + H2O + NAD+ <=> Perillic acid + NADH + H+ (R06366, EC 1.2.1.3). Catalysed by aldehyde dehydrogenase (NAD+): puuC_1 (HUW46_00940), aldA (HUW46_02820), betB_3 (HUW46_08235).
  (R)-Limonene => Limonene-1,2-epoxide. (R)-Limonene + NADH + Oxygen + H+ <=> Limonene-1,2-epoxide + NAD+ + H2O (R06398, EC 1.14.13.107). Catalysed by limonene 1,2-monooxygenase: limB (HUW46_00169).
  Limonene-1,2-epoxide => Limonene-1,2-diol. Limonene-1,2-epoxide + H2O <=> Limonene-1,2-diol (R05784, EC 3.3.2.8). Catalysed by limonene-1,2-epoxide hydrolase: ephG (HUW46_06605).
  (S)-Limonene => (4S)-Limonene-1,2-epoxide. (S)-Limonene + NADH + H+ + Oxygen <=> (4S)-Limonene-1,2-epoxide + NAD+ + H2O (R09385, EC 1.14.13.107). Catalysed by limonene 1,2-monooxygenase: limB.
  (4S)-Limonene-1,2-epoxide => (1R,2R,4S)-Limonene-1,2-diol. (4S)-Limonene-1,2-epoxide + H2O <=> (1R,2R,4S)-Limonene-1,2-diol (R09387, EC 3.3.2.8). Catalysed by limonene-1,2-epoxide hydrolase: ephG.
  (S)-Limonene => (4S)-Limonene-1,2-epoxide. (S)-Limonene + NADPH + Oxygen + H+ <=> (4S)-Limonene-1,2-epoxide + NADP+ + H2O (R09389, EC 1.14.13.107). Catalysed by limonene 1,2-monooxygenase: limB.
  (R)-Limonene => Limonene-1,2-epoxide. (R)-Limonene + NADPH + Oxygen + H+ <=> Limonene-1,2-epoxide + NADP+ + H2O (R09393, EC 1.14.13.107). Catalysed by limonene 1,2-monooxygenase: limB.

The pathway described above: Limonene and pinene degradation - Amycolatopsis sp. CA-230715
KEGG pathway amyz00903
Class: Metabolism > Metabolism of terpenoids and polyketides
